AGORA2 Arcobacter butzleri 7h1h: Pentose phosphate pathway
Organism: Arcobacter butzleri 7h1h
8 reactions and 16 genes.

1. Sedoheptulose 1,7-bisphosphate D-glyceraldehyde-3-phosphate-lyase (FBA3), EC 4.1.2.13
   Sedoheptulose 1,7-bisphosphate ⇌ Dihydroxyacetone phosphate + D-Erythrose 4-phosphate  (cytosol)
   Genes: A7H1H_RS01865

2. Transaldolase (TALA), EC 2.2.1.2
   Glyceraldehyde 3-phosphate + Sedoheptulose 7-phosphate ⇌ D-Erythrose 4-phosphate + D-Fructose 6-phosphate  (cytosol)
   Genes: (A7H1H_RS01120 or WP_020847262.1) or (WP_004511029.1 or WP_004509341.1)

3. Transketolase (TKT2), EC 2.2.1.1
   D-Erythrose 4-phosphate + D-xylulose 5-phosphate(2-) ⇌ D-Fructose 6-phosphate + Glyceraldehyde 3-phosphate  (cytosol)
   Genes: A7H1H_RS00940 or WP_020847237.1

4. D-xylulose-5-phosphate:thiamin diphosphate glycolaldehydetransferase (TDPGAT)
   H+ + Thiamine diphosphate + D-xylulose 5-phosphate(2-) ⇌ alpha,beta-Dihydroxyethyl-ThDP + Glyceraldehyde 3-phosphate  (cytosol)
   Genes: WP_020848547.1

5. Transketolase (TKT1), EC 2.2.1.1
   alpha-D-Ribose 5-phosphate + D-xylulose 5-phosphate(2-) ⇌ Glyceraldehyde 3-phosphate + Sedoheptulose 7-phosphate  (cytosol)
   Genes: A7H1H_RS00940 or WP_020847237.1

6. Phosphoribosylpyrophosphate Synthetase (PRPPS), EC 2.7.6.1
   ATP + alpha-D-Ribose 5-phosphate ⇌ AMP + H+ + 5-Phospho-alpha-D-ribose 1-diphosphate  (cytosol)
   Genes: WP_004510552.1 or A7H1H_RS02385

7. Ribose-5-Phosphate Isomerase (RPI), EC 5.3.1.6
   alpha-D-Ribose 5-phosphate ⇌ D-ribulose 5-phosphate(2-)  (cytosol)
   Genes: A7H1H_RS03085 or WP_012012410.1

8. Ribulose 5-Phosphate 3-Epimerase (RPE), EC 5.1.3.1
   D-ribulose 5-phosphate(2-) ⇌ D-xylulose 5-phosphate(2-)  (cytosol)
   Genes: (A7H1H_RS04135 or WP_020847684.1) or (WP_020847556.1 or A7H1H_RS03225)

Genes: A7H1H_RS01865, WP_004510552.1, A7H1H_RS02385, A7H1H_RS04135, WP_020847684.1, WP_020847556.1, A7H1H_RS03225, A7H1H_RS03085, WP_012012410.1, A7H1H_RS01120, WP_020847262.1, WP_004511029.1, WP_004509341.1, WP_020848547.1, A7H1H_RS00940, WP_020847237.1